One subsystem of AGORA2 Escherichia coli BCE006 MS 23, a genome-scale metabolic model of Escherichia coli BCE006 MS 23, version 2.01: 19 reactions and 12 genes.

- L-alanine + H+ + Pimeloyl-CoA <-> 8-Amino-7-oxononanoate + CO2 + CoA in the cytosol. 8-amino-7-oxononanoate synthase (EC 2.3.1.47), no gene assigned.
- 8-Amino-7-oxononanoate + S-Adenosyl-L-methionine <-> S-Adenosyl-4-methylthio-2-oxobutanoate + 7,8-Diaminononanoate in the cytosol. adenosylmethionine-8-amino-7-oxononanoate transaminase (EC 2.6.1.62), encoded by 1125637.3.819.peg.
- ATP + CO2 + 7,8-Diaminononanoate -> ADP + Dethiobiotin + 3 H+ + phosphate in the cytosol. dethiobiotin synthase (EC 6.3.3.3), encoded by 1125637.3.1675.peg or 1125637.3.823.peg.
- S-Adenosyl-L-methionine + Dethiobiotin + Sulfur -> Biotin + 5-Deoxyadenosine + H+ + L-methionine in the cytosol. Biotin synthase (EC 2.8.1.6), encoded by 1125637.3.820.peg.
- Biotin amide + H2O <-> Biotin + Ammonium in the cytosol. Biotin-amide amidohydrolase, encoded by WP_001298964.1 or ECBCE006MS23_RS22160.
- d-biotin d-sulfoxide + H+ + NADH -> Biotin + H2O + NAD+ in the cytosol. Biotin sulfoxide reductase (EC 1.-.-.-), encoded by ECBCE006MS23_RS19900.
- d-biotin d-sulfoxide + H+ + NADPH -> Biotin + H2O + NADP+ in the cytosol. Biotin sulfoxide reductase (EC 1.-.-.-), encoded by ECBCE006MS23_RS19900.
- Holocarboxylase (biotin covalent bound to Lys residue of apoC) + ATP + Bicarbonate -> ADP + Carboxybiotin-carboxyl-carrier protein + H+ + phosphate in the cytosol. biotin-carboxyl-carrier-protein:carbon-dioxide ligase (ADP-forming), encoded by (ECBCE006MS23_RS18330 and unknown gene and ECBCE006MS23_RS18335 and ECBCE006MS23_RS25700) or WP_000815566.1.
- Biocytin + H2O -> Biotin + L-lysine in the cytosol. Biotinidase (Biotin) (EC 3.5.1.12), encoded by ECBCE006MS23_RS22160 or WP_001298964.1.
- S-Adenosyl-L-methionine + Malonyl-CoA -> S-Adenosyl-L-homocysteine + Malonyl-CoA methyl ester in the cytosol. Malonyl-CoA methyltransferase BioC (EC 2.1.1.197), no gene assigned.
- H+ + Malonyl-[acyl-carrier protein] + Malonyl-CoA methyl ester -> 3-ketoglutaryl-ACP methyl ester + CO2 + CoA in the cytosol. Malonyl-CoA condensation catalyzed by FabH, no gene assigned.
- 3-ketoglutaryl-ACP methyl ester + H+ + NADPH -> 3-hydroxyglutaryl-ACP methyl ester + NADP+ in the cytosol. 3-ketoacyl-ACP-reductase (FabG), no gene assigned.
- 3-hydroxyglutaryl-ACP methyl ester -> Enoylglutaryl-ACP methyl ester + H2O in the cytosol. 3-hydroxyacyl-ACP-dehydratase (FabZ), no gene assigned.
- Enoylglutaryl-ACP methyl ester + H+ + NADPH -> Glutaryl-ACP methyl ester + NADP+ in the cytosol. Enoyl-ACP-reductase (FabI), no gene assigned.
- Glutaryl-ACP methyl ester + H+ + Malonyl-[acyl-carrier protein] -> 3-ketopimeloyl-ACP methyl ester + acyl carrier protein + CO2 in the cytosol. Glutaryl-ACP condensation catalyzed by FabB or FabF, no gene assigned.
- 3-ketopimeloyl-ACP methyl ester + H+ + NADPH -> 3-hydroxypimeloyl-ACP methyl ester + NADP+ in the cytosol. 3-ketoacyl-ACP-reductase (FabG), no gene assigned.
- 3-hydroxypimeloyl-ACP methyl ester -> Enoylpimeloyl-ACP methyl ester + H2O in the cytosol. 3-hydroxyacyl-ACP-dehydratase (FabZ), no gene assigned.
- Enoylpimeloyl-ACP methyl ester + H+ + NADPH -> NADP+ + Pimeloyl-ACP methyl ester in the cytosol. Enoyl-ACP-reductase (FabI), no gene assigned.
- H2O + Pimeloyl-ACP methyl ester -> H+ + methanol + Pimeloyl-ACP in the cytosol. Cleavage of ester from pimeloyl-ACP methyl ester (BioH) (EC 3.1.1.85), encoded by 1125637.3.3758_4.peg.

Subsystem: Biotin metabolism